Carotenoid biosynthesis in Allomeiothermus silvanus
Subsystem of 52022.0 (lanl/friendlyNets), a genome-scale metabolic model of Allomeiothermus silvanus. It holds 4 reactions and 2 genes.
The model file names no subsystems; reactions are grouped by the subsystem or pathway that their identifiers have in BiGG, VMH, KEGG or MetaCyc, so a group may be only a fragment of its pathway.

1. Geranylgeranyl-diphosphate:geranylgeranyl-diphosphate geranylgeranyltransferase, EC 2.5.1.32, 2.5.1.99
   2 Geranylgeranyl diphosphate → PPi + H+ + Prephytoene diphosphate  (cytosol)
   Genes: MBI5813906.1

2. prephytoene diphosphate:geranylgeranyl-diphosphate geranylgeranyltransferase, EC 2.5.1.32
   Prephytoene diphosphate → 15-cis-Phytoene + PPi + H+  (cytosol)
   Genes: MBI5813906.1

3. prephytoene diphosphate:geranylgeranyl-diphosphate geranylgeranyltransferase, EC 2.5.1.32
   Prephytoene diphosphate → Phytoene + PPi + H+  (cytosol)
   Genes: MBI5813906.1

4. carotenoid beta-end group lyase (decyclizing), EC 5.5.1.19
   Lycopene ⇌ gamma-Carotene  (cytosol)
   Genes: MBI5813904.1